4_gapfilling_aucome (AuReMe/MeneVal): L-leucine biosynthesis
Organism: an organism or community that the file does not name
6 reactions and 6 genes.

1. 2-isopropylmalate synthase (2-ISOPROPYLMALATESYN-RXN)
   H2O + acetyl-CoA + 3-methyl-2-oxobutanoate → H+ + (2S)-2-isopropylmalate + coenzyme A  (cytosol)
   Genes: c0091

2. 3-isopropylmalate dehydratase (3-ISOPROPYLMALISOM-RXN)
   2-isopropylmaleate + H2O ⇌ (2S)-2-isopropylmalate  (cytosol)
   Genes: (c0089) or (c0087)

3. 3-isopropylmalate dehydrogenase (3-ISOPROPYLMALDEHYDROG-RXN)
   (2R,3S)-3-isopropylmalate + NAD+ → (2S)-2-isopropyl-3-oxosuccinate + NADH + H+  (cytosol)
   Genes: (c3361) or (c0090)

4. 2-Oxo-4-methyl-3-carboxypentanoate decarboxylation (RXN-7800)
   H+ + (2S)-2-isopropyl-3-oxosuccinate → CO2 + 4-methyl-2-oxopentanoate  (cytosol)

5. Branched-chain amino acid aminotransferase (BRANCHED-CHAINAMINOTRANSFERLEU-RXN)
   L-leucine + 2-oxoglutarate ⇌ L-glutamate + 4-methyl-2-oxopentanoate  (cytosol)
   Genes: c4692

6. 3-isopropylmalate dehydratase (RXN-8991)
   (2R,3S)-3-isopropylmalate ⇌ H2O + 2-isopropylmaleate  (cytosol)
   Genes: (c0087) or (c0089)

Genes: c0091, c3361, c0090, c0089, c0087, c4692